Inositol phosphate metabolism in Dorea sp. Marseille-P4003 (metagenomic species pangenome msp_0706)
Subsystem of Gut microbiome atlas model msp_0706, a genome-scale metabolic model of Dorea sp. Marseille-P4003 (metagenomic species pangenome msp_0706). It holds 3 reactions.
The model file names no subsystems; reactions are grouped by the subsystem or pathway that their identifiers have in BiGG, VMH, KEGG or MetaCyc, so a group may be only a fragment of its pathway.

1. myo-Inositol 1-phosphate phosphahydrolase, EC 3.1.3.25
   H2O + Inositol 1-phosphate → Phosphate + H+ + L-Inositol  (cytosol)

2. myo-Inositol 4-phosphate phosphahydrolase, EC 3.1.3.25
   H2O + Inositol 4-phosphate → Phosphate + H+ + L-Inositol  (cytosol)

3. myo-Inositol-hexakisphosphate 3-phosphohydrolase, EC 3.1.3.8, 3.1.3.62
   H2O + Phytate → Phosphate + H+ + Inositol 1,2,4,5,6-pentakisphosphate  (cytosol)